Bile acid recycling in Homo sapiens
Subsystem of blankName (saracardoso/Metabolic_Models), a genome-scale metabolic model of Homo sapiens. It holds 33 reactions and 16 genes.

- H2O + sulfoglycolithocholate => glycolithocholate + H+ + sulfate in the cytosol. MAR01847 (EC 3.1.6.2), encoded by STS. PMID 1606923, 10049998. Closed in the default model.
- AMP + choloyl-CoA + PPi <=> ATP + cholate + CoA in the endoplasmic reticulum. MAR01848 (EC 6.2.1.7), encoded by SLC27A5 or SLC27A2. PMID 10749848, 10884298, 438652.
- cholate [extracellular] + GSH [cytosol] + HCO3- [cytosol] <=> cholate [cytosol] + GSH [extracellular] + HCO3- [extracellular]. MAR01875, encoded by SLC7A9 or SLCO1A2 or SLCO1B3. PMID 11076394, 11076396, 14579113.
- glycocholate [extracellular] + GSH [cytosol] + HCO3- [cytosol] <=> glycocholate [cytosol] + GSH [extracellular] + HCO3- [extracellular]. MAR01876, encoded by SLC7A9 or SLCO1A2 or SLCO1B3. PMID 11076394, 11076396, 14579113.
- ATP [cytosol] + glycocholate [cytosol] + H2O [cytosol] => ADP [cytosol] + glycocholate [extracellular] + H+ [cytosol] + Pi [cytosol]. MAR01868, encoded by ABCB11 or ABCC3 or ABCC4 or SLC51A or SLC51B or ABCC11. PMID 12663868, 17404808, 11076396. Closed in the default model.
- glycocholate [extracellular] + Na+ [extracellular] => glycocholate [cytosol] + Na+ [cytosol]. MAR01862, encoded by SLC10A1 or SLC10A2. PMID 15297262. Closed in the default model.
- glycocholate [extracellular] + 2 Na+ [extracellular] => glycocholate [cytosol] + 2 Na+ [cytosol]. MAR01863, encoded by SLC10A1 or SLC10A2. PMID 11076396, 11819755, 17404808, 6384004. Closed in the default model.
- glutathionyl-leukotriene C4 [cytosol] + glycocholate [extracellular] + HCO3- [cytosol] => glutathionyl-leukotriene C4 [extracellular] + glycocholate [cytosol] + HCO3- [extracellular]. MAR01883, encoded by SLC7A9 or SLCO1A2 or SLCO1B3. PMID 11076394, 11076396, 14579113. Closed in the default model.
- chenodiol [extracellular] + glutathionyl-leukotriene C4 [cytosol] + HCO3- [cytosol] <=> chenodiol [cytosol] + glutathionyl-leukotriene C4 [extracellular] + HCO3- [extracellular]. MAR01886, encoded by SLC7A9 or SLCO1A2 or SLCO1B3. PMID 11076394, 11076396, 14579113.
- ATP [cytosol] + chenodiol [cytosol] + H2O [cytosol] => ADP [cytosol] + chenodiol [extracellular] + H+ [cytosol] + Pi [cytosol]. MAR01853, encoded by ABCC2 or ABCC1. PMID 14716480, 15209530, 15297262. Closed in the default model.
- chenodiol [extracellular] + 2 Na+ [extracellular] => chenodiol [cytosol] + 2 Na+ [cytosol]. MAR01864, encoded by SLC10A1 or SLC10A2. PMID 11076396, 11819755, 17404808, 6384004. Closed in the default model.
- chenodiol [extracellular] + HCO3- [cytosol] + S-glutathionyl-2-4-dinitrobenzene [cytosol] <=> chenodiol [cytosol] + HCO3- [extracellular] + S-glutathionyl-2-4-dinitrobenzene [extracellular]. MAR01887, encoded by SLC7A9 or SLCO1A2 or SLCO1B3. PMID 11076394, 11076396, 14579113.
- chenodiol [extracellular] + HCO3- [cytosol] + S-glutathionyl-ethacrynic acid [cytosol] => chenodiol [cytosol] + HCO3- [extracellular] + S-glutathionyl-ethacrynic acid [extracellular]. MAR01888, encoded by SLC7A9 or SLCO1A2 or SLCO1B3. PMID 11076394, 11076396, 14579113. Closed in the default model.
- glycocholate [extracellular] + HCO3- [cytosol] + S-glutathionyl-2-4-dinitrobenzene [cytosol] => glycocholate [cytosol] + HCO3- [extracellular] + S-glutathionyl-2-4-dinitrobenzene [extracellular]. MAR01884, encoded by SLC7A9 or SLCO1A2 or SLCO1B3. PMID 11076394, 11076396, 14579113. Closed in the default model.
- glycocholate [extracellular] + HCO3- [cytosol] + S-glutathionyl-ethacrynic acid [cytosol] => glycocholate [cytosol] + HCO3- [extracellular] + S-glutathionyl-ethacrynic acid [extracellular]. MAR01885, encoded by SLC7A9 or SLCO1A2 or SLCO1B3. PMID 11076394, 11076396, 14579113. Closed in the default model.
- cholate [extracellular] + glutathionyl-leukotriene C4 [cytosol] + HCO3- [cytosol] => cholate [cytosol] + glutathionyl-leukotriene C4 [extracellular] + HCO3- [extracellular]. MAR01880, encoded by SLC7A9 or SLCO1A2 or SLCO1B3. PMID 11076394, 11076396, 14579113. Closed in the default model.
- cholate [extracellular] + HCO3- [cytosol] + S-glutathionyl-2-4-dinitrobenzene [cytosol] => cholate [cytosol] + HCO3- [extracellular] + S-glutathionyl-2-4-dinitrobenzene [extracellular]. MAR01881, encoded by SLC7A9 or SLCO1A2 or SLCO1B3. PMID 11076394, 11076396, 14579113. Closed in the default model.
- cholate [extracellular] + HCO3- [cytosol] + S-glutathionyl-ethacrynic acid [cytosol] => cholate [cytosol] + HCO3- [extracellular] + S-glutathionyl-ethacrynic acid [extracellular]. MAR01882, encoded by SLC7A9 or SLCO1A2 or SLCO1B3. PMID 11076394, 11076396, 14579113. Closed in the default model.
- ATP [cytosol] + bilirubin-bisglucuronoside [cytosol] + H2O [cytosol] => ADP [cytosol] + bilirubin-bisglucuronoside [extracellular] + H+ [cytosol] + Pi [cytosol]. MAR01896, encoded by ABCC2 or ABCC1 or ABCC3. PMID 16983557, 16847695. Closed in the default model.
- 2 Na+ [extracellular] + taurocholate [extracellular] => 2 Na+ [cytosol] + taurocholate [cytosol]. MAR01865, encoded by SLC10A1 or SLC10A2. PMID 11076396, 11819755, 17404808, 6384004. Closed in the default model.
- ATP [cytosol] + H2O [cytosol] + taurocholate [cytosol] => ADP [cytosol] + H+ [cytosol] + Pi [cytosol] + taurocholate [extracellular]. MAR01870, encoded by ABCB11 or ABCC3 or ABCC4 or SLC51A or SLC51B or ABCC11. PMID 12663868, 17404808, 11076396. Closed in the default model.
- GSH [cytosol] + HCO3- [cytosol] + taurocholate [extracellular] => GSH [extracellular] + HCO3- [extracellular] + taurocholate [cytosol]. MAR01877, encoded by SLC7A9 or SLCO1A2 or SLCO1B3. PMID 11076394, 11076396, 14579113. Closed in the default model.
- glutathionyl-leukotriene C4 [cytosol] + HCO3- [cytosol] + taurocholate [extracellular] => glutathionyl-leukotriene C4 [extracellular] + HCO3- [extracellular] + taurocholate [cytosol]. MAR01889, encoded by SLC7A9 or SLCO1A2 or SLCO1B3. PMID 11076394, 11076396, 14579113. Closed in the default model.
- HCO3- [cytosol] + S-glutathionyl-2-4-dinitrobenzene [cytosol] + taurocholate [extracellular] => HCO3- [extracellular] + S-glutathionyl-2-4-dinitrobenzene [extracellular] + taurocholate [cytosol]. MAR01890, encoded by SLC7A9 or SLCO1A2 or SLCO1B3. PMID 11076394, 11076396, 14579113. Closed in the default model.
- HCO3- [cytosol] + S-glutathionyl-ethacrynic acid [cytosol] + taurocholate [extracellular] => HCO3- [extracellular] + S-glutathionyl-ethacrynic acid [extracellular] + taurocholate [cytosol]. MAR01891, encoded by SLC7A9 or SLCO1A2 or SLCO1B3. PMID 11076394, 11076396, 14579113. Closed in the default model.
- 2 Na+ [extracellular] + taurochenodeoxycholate [extracellular] => 2 Na+ [cytosol] + taurochenodeoxycholate [cytosol]. MAR01866, encoded by SLC10A1 or SLC10A2. PMID 11076396, 11819755, 17404808, 6384004. Closed in the default model.
- ATP [cytosol] + H2O [cytosol] + taurochenodeoxycholate [cytosol] => ADP [cytosol] + H+ [cytosol] + Pi [cytosol] + taurochenodeoxycholate [extracellular]. MAR01872, encoded by ABCB11 or ABCC1 or ABCC3 or ABCC4 or SLC51A or SLC51B. PMID 12663868, 17404808, 11076396. Closed in the default model.
- GSH [cytosol] + HCO3- [cytosol] + taurochenodeoxycholate [extracellular] => GSH [extracellular] + HCO3- [extracellular] + taurochenodeoxycholate [cytosol]. MAR01879, encoded by SLC7A9 or SLCO1A2 or SLCO1B3. PMID 11076394, 11076396, 14579113. Closed in the default model.
- glutathionyl-leukotriene C4 [cytosol] + HCO3- [cytosol] + taurochenodeoxycholate [extracellular] => glutathionyl-leukotriene C4 [extracellular] + HCO3- [extracellular] + taurochenodeoxycholate [cytosol]. MAR01892, encoded by SLC7A9 or SLCO1A2 or SLCO1B3. PMID 11076394, 11076396, 14579113. Closed in the default model.
- HCO3- [cytosol] + S-glutathionyl-2-4-dinitrobenzene [cytosol] + taurochenodeoxycholate [extracellular] => HCO3- [extracellular] + S-glutathionyl-2-4-dinitrobenzene [extracellular] + taurochenodeoxycholate [cytosol]. MAR01893, encoded by SLC7A9 or SLCO1A2 or SLCO1B3. PMID 11076394, 11076396, 14579113. Closed in the default model.
- HCO3- [cytosol] + S-glutathionyl-ethacrynic acid [cytosol] + taurochenodeoxycholate [extracellular] => HCO3- [extracellular] + S-glutathionyl-ethacrynic acid [extracellular] + taurochenodeoxycholate [cytosol]. MAR01894, encoded by SLC7A9 or SLCO1A2 or SLCO1B3. PMID 11076394, 11076396, 14579113. Closed in the default model.
- glycochenodeoxycholate [extracellular] + 2 Na+ [extracellular] => glycochenodeoxycholate [cytosol] + 2 Na+ [cytosol]. MAR01867, encoded by SLC10A1 or SLC10A2. PMID 11076396, 11819755, 17404808, 6384004. Closed in the default model.
- ATP [cytosol] + glycochenodeoxycholate [cytosol] + H2O [cytosol] => ADP [cytosol] + glycochenodeoxycholate [extracellular] + H+ [cytosol] + Pi [cytosol]. MAR01874, encoded by ABCB11 or ABCC3 or ABCC4 or SLC51A or SLC51B. PMID 12663868, 17404808, 11076396. Closed in the default model.